Sulfur metabolism in Bdellovibrio exovorus JSS
Subsystem of Path2Models BMID000000142753, a genome-scale metabolic model of Bdellovibrio exovorus JSS. It holds 2 reactions and 2 genes.
The model assigns no subsystems; reactions are grouped by the KEGG pathway of their KEGG reaction, so a group may be only a fragment of its pathway. Arrows are two-way because the pipeline did not curate directions.

reaction | equation | compartment | EC | gene rule | PMID
O3-acetyl-L-serine:hydrogen-sulfide 2-amino-2-carboxyethyltransferase | acetate + L-cysteine zwitterion <=> O-acetyl-L-serine zwitterion + hydrogen sulfide | intracellular | 2.5.1.47, 2.5.1.49, 2.5.1.65, 4.2.99.8 | A11Q_1453 | -
acetyl-CoA:L-serine O-acetyltransferase | CoA + O-acetyl-L-serine zwitterion <=> acetyl-CoA(4-) + L-serine | intracellular | 2.3.1.30 | A11Q_1968 | -

Genes: A11Q_1453, A11Q_1968